Lactobacillus paracasei subsp. paracasei Lpp46 (Tjmoutinho/Lactobacillus): Taurine and hypotaurine metabolism
Organism: Lacticaseibacillus paracasei subsp. paracasei Lpp46
3 reactions and 5 genes.
The model file names no subsystems; reactions are grouped by the subsystem or pathway that their identifiers have in BiGG, VMH, KEGG or MetaCyc, so a group may be only a fragment of its pathway.

- ATP + Acetate ⇌ ADP + Acetylphosphate in the cytosol. ATP:acetate phosphotransferase (EC 2.7.2.1, 2.7.2.15), encoded by 1256222_._3_._peg_._2383 or 1256222_._3_._peg_._713.
- Phosphate + Acetyl-CoA ⇌ CoA + Acetylphosphate in the cytosol. acetyl-CoA:phosphate acetyltransferase (EC 2.3.1.8), encoded by 1256222_._3_._peg_._431.
- L-Arginine + Taurine ⇌ Ornithine + Taurocyamine in the cytosol. L-arginine:taurine amidinotransferase (EC 2.1.4.1), encoded by 1256222_._3_._peg_._166 or 1256222_._3_._peg_._2478.

Genes: 1256222_._3_._peg_._2383, 1256222_._3_._peg_._713, 1256222_._3_._peg_._166, 1256222_._3_._peg_._2478, 1256222_._3_._peg_._431